A KEGG organism pathway
Organism: Bartonella tribocorum CIP 105476 (Prokaryotes > Bacteria > Alphaproteobacteria > Bartonella)
The steps and any description are KEGG's general ones. This genome's genes are matched to them by orthology.

## Interactions and regulation (reference wiring, genes placed by orthology)
  dnaA induces expression of BT_0114 [gcrA] and dnaB/dnaB_(fragment1).
  BT_0114 [gcrA] induces expression of ctrA and BT_0758 [pleC].
  BT_0114 [gcrA] represses expression of dnaB/dnaB_(fragment1).
  BT_0758 [pleC] inhibits divK by dephosphorylation.
  divK inhibits BT_1343 [cckA].
  BT_1343 [cckA] activates BT_1642 [chpT] by phosphorylation.
  BT_1642 [chpT] activates ctrA by phosphorylation.
  BT_1642 [chpT] inhibits BT_1335 [cpdR] by phosphorylation.
  ctrA induces expression of divK, ftsQ, ftsZ, ftsA, ftsW, murG, ccrM and BT_2384 [rcdA].
  lon inhibits ccrM.
  The complex of clpP + clpX inhibits ctrA.
  The complex of clpP + clpX inhibits BT_1335 [cpdR].

## Genes
  lon (BT_0878): ATP-dependent protease LA [K01338; EC 3.4.21.53]
  clpP (BT_0876): ATP-dependent Clp protease, proteolytic subunit [K01358; EC 3.4.21.92]
  dnaA (BT_0129): chromosomal replication initiator protein DnaA [K02313]
  dnaB (BT_0809): Replicative DNA helicase [K02314; EC 5.6.2.3]
  dnaB_(fragment1) (BT_1649): replicative DNA helicase (fragment1) [K02314; EC 5.6.2.3]
  murG (BT_1591): UDP-N-acetylglucosamine--N-acetylmuramyl-(pentap eptide) pyrophosphoryl-undecaprenol N-acetylglucosamine transferase [K02563; EC 2.4.1.227]
  ftsZ (BT_1585): cell division protein FtsZ [K03531]
  clpX (BT_0877): ATP-dependent Clp protease, ATP-binding subunit ClpX [K03544]
  ftsW (BT_1592): cell division protein FtsW [K03588; EC 2.4.99.28]
  ftsQ (BT_1587): cell division protein FtsQ [K03589]
  ftsA (BT_1586): cell division protein FtsA [K03590]
  BT_0758: two-component sensor histidine kinase [K07716; EC 2.7.13.3]
  divK (BT_1477): two-component system response regulator [K11443]
  BT_0917: zinc metalloprotease [K11749; EC 3.4.24.-]
  ccrM (BT_0668): adenine DNA methyltransferase protein CcrM [K13581; EC 2.1.1.72]
  BT_0114: GcrA cell cycle regulator [K13583]
  ctrA (BT_1641): cell cycle transcriptional regulator CtrA [K13584]
  BT_1343: sensor histidine kinase [K13587; EC 2.7.13.3]
  BT_1642: conserved hypothetical protein [K13588]
  BT_1335: response regulator [K13589]
  BT_2384: regulator of CtrA degradation [K13592]

Name of this pathway: Cell cycle - Caulobacter - Bartonella tribocorum CIP 105476
KEGG pathway btr04112
Class: Cellular Processes > Cell growth and death
